Burkholderia_sp._BT03_proteins_newids (pranjan77/syncom_tests): Propanoate metabolism
Organism: Burkholderia sp. BT03
3 reactions and 4 genes.
The model file names no subsystems; reactions are grouped by the subsystem or pathway that their identifiers have in BiGG, VMH, KEGG or MetaCyc, so a group may be only a fragment of its pathway.

reaction | equation | compartment | EC | gene rule | PMID
APAT_1 | ATP + Propionate (n-C3:0) <=> Propionyladenylate + Diphosphate | cytosol | - | Burkholderia_sp__BT03_B5Z53_RS03270 or Burkholderia_sp__BT03_B5Z53_RS25750 | -
PACPT_1 | CoA + Propionyladenylate <=> AMP + Propanoyl-CoA | cytosol | - | Burkholderia_sp__BT03_B5Z53_RS03270 or Burkholderia_sp__BT03_B5Z53_RS25750 | -
PPNDH2 | FAD + Propanoyl-CoA <=> FADH2 + Propenoyl-CoA | cytosol | - | Burkholderia_sp__BT03_B5Z53_RS10060 or Burkholderia_sp__BT03_B5Z53_RS32410 | -

Genes: Burkholderia_sp__BT03_B5Z53_RS03270, Burkholderia_sp__BT03_B5Z53_RS25750, Burkholderia_sp__BT03_B5Z53_RS10060, Burkholderia_sp__BT03_B5Z53_RS32410